Cardiolipin Biosynthesis CL(18:1(9Z)/18:2(9Z,12Z)/22:5(4Z,7Z,10Z,13Z,16Z)/22:5(4Z,7Z,10Z,13Z,16Z)) (SMP0071015, PW072031)

Organism: Mus musculus
Category: Metabolic

Summary
Cardiolipin (CL) is an important component of the inner mitochondrial membrane where it constitutes about 20% of the total lipid composition. It is essential for the optimal function of numerous enzymes that are involved in mitochondrial energy metabolism (Wikipedia). Cardiolipin biosynthesis occurs mainly in the mitochondria, but there also exists an alternative synthesis route for CDP-diacylglycerol that takes place in the endoplasmic reticulum. This second route may supplement this pathway. All membrane-localized enzymes are coloured dark green in the image. First, dihydroxyacetone phosphate (or glycerone phosphate) from glycolysis is used by the cytosolic enzyme glycerol-3-phosphate dehydrogenase [NAD(+)] to synthesize sn-glycerol 3-phosphate. Second, the mitochondrial outer membrane enzyme glycerol-3-phosphate acyltransferase esterifies an acyl-group to the sn-1 position of sn-glycerol 3-phosphate to form 1-acyl-sn-glycerol 3-phosphate (lysophosphatidic acid or LPA). Third, the enzyme 1-acyl-sn-glycerol-3-phosphate acyltransferase converts LPA into phosphatidic acid (PA or 1,2-diacyl-sn-glycerol 3-phosphate) by esterifying an acyl-group to the sn-2 position of the glycerol backbone. PA is then transferred to the inner mitochondrial membrane to continue cardiolipin synthesis. Fourth, magnesium-dependent phosphatidate cytidylyltransferase catalyzes the conversion of PA into CDP-diacylglycerol. Fifth, CDP-diacylglycerol--glycerol-3-phosphate 3-phosphatidyltransferase synthesizes phosphatidylglycerophosphate (PGP). Sixth, phosphatidylglycerophosphatase and protein-tyrosine phosphatase dephosphorylates PGP to form phosphatidylglycerol (PG). Last, cardiolipin synthase catalyzes the synthesis of cardiolipin by transferring a phosphatidyl group from a second CDP-diacylglycerol to PG. It requires a divalent metal cation cofactor.

Proteins
Glycerol-3-phosphate acyltransferase 1, mitochondrial (Gpam, Q61586); Phosphatidylglycerophosphatase and protein-tyrosine phosphatase 1 (Ptpmt1, Q66GT5); CDP-diacylglycerol--glycerol-3-phosphate 3-phosphatidyltransferase, mitochondrial (Pgs1, Q8BHF7); Phosphatidate cytidylyltransferase 2 (Cds2, Q99L43); 1-acyl-sn-glycerol-3-phosphate acyltransferase epsilon (Agpat5, Q9D1E8); Cardiolipin synthase (CMP-forming) (Crls1, Q80ZM8); Glycerol-3-phosphate dehydrogenase [NAD(+)], cytoplasmic (Gpd1, P13707)

Metabolites
CDP-DG(18:1(9Z)/18:2(9Z,12Z)); CDP-DG(22:5(4Z,7Z,10Z,13Z,16Z)/22:5(4Z,7Z,10Z,13Z,16Z)); CL(18:1(9Z)/18:2(9Z,12Z)/22:5(4Z,7Z,10Z,13Z,16Z)/22:5(4Z,7Z,10Z,13Z,16Z)); Coenzyme A; Cytidine monophosphate; Cytidine triphosphate; Dihydroxyacetone phosphate; Glycerol 3-phosphate; Hydrogen Ion; LPA(18:1(9Z)/0:0); Linoleoyl-CoA; NAD; NADH; Oleoyl-CoA; PA(18:1(9Z)/18:2(9Z,12Z)); PG(18:1(9Z)/18:2(9Z,12Z)); PGP(18:1(9Z)/18:2(9Z,12Z)); Phosphate; Pyrophosphate; Water

Steps
1. NADH + Dihydroxyacetone phosphate + Hydrogen Ion => NAD + Glycerol 3-phosphate; catalysed by Glycerol-3-phosphate dehydrogenase [NAD(+)], cytoplasmic (Gpd1)
2. Oleoyl-CoA + Glycerol 3-phosphate => Coenzyme A + LPA(18:1(9Z)/0:0); catalysed by Glycerol-3-phosphate acyltransferase 1, mitochondrial (Gpam)
3. Linoleoyl-CoA + LPA(18:1(9Z)/0:0) => Coenzyme A + PA(18:1(9Z)/18:2(9Z,12Z)); catalysed by 1-acyl-sn-glycerol-3-phosphate acyltransferase epsilon (Agpat5)
4. Transport: PA(18:1(9Z)/18:2(9Z,12Z)) [Mitochondrial Outer Membrane] => PA(18:1(9Z)/18:2(9Z,12Z)) [Mitochondrial Inner Membrane]
5. Cytidine triphosphate + PA(18:1(9Z)/18:2(9Z,12Z)) => CDP-DG(18:1(9Z)/18:2(9Z,12Z)) + Pyrophosphate; catalysed by Phosphatidate cytidylyltransferase 2 (Cds2); EC 2.7.7.41
6. CDP-DG(18:1(9Z)/18:2(9Z,12Z)) + Glycerol 3-phosphate => Cytidine monophosphate + PGP(18:1(9Z)/18:2(9Z,12Z)); catalysed by CDP-diacylglycerol--glycerol-3-phosphate 3-phosphatidyltransferase, mitochondrial (Pgs1); EC 2.7.8.5
7. Water + PGP(18:1(9Z)/18:2(9Z,12Z)) => PG(18:1(9Z)/18:2(9Z,12Z)) + Phosphate; catalysed by Phosphatidylglycerophosphatase and protein-tyrosine phosphatase 1 (Ptpmt1)
8. PG(18:1(9Z)/18:2(9Z,12Z)) + CDP-DG(22:5(4Z,7Z,10Z,13Z,16Z)/22:5(4Z,7Z,10Z,13Z,16Z)) => Cytidine monophosphate + CL(18:1(9Z)/18:2(9Z,12Z)/22:5(4Z,7Z,10Z,13Z,16Z)/22:5(4Z,7Z,10Z,13Z,16Z)); catalysed by Cardiolipin synthase (CMP-forming) (Crls1)

Linked pathways
Glycolysis via Dihydroxyacetone phosphate